Starch and sucrose metabolism in Francisella tularensis subsp. novicida
Subsystem of 264.27 (emmamglass/Bacterial_Pathogens_GENRE_Database), a genome-scale metabolic model of Francisella tularensis subsp. novicida. It holds 13 reactions and 13 genes.
The model file names no subsystems; reactions are grouped by the subsystem or pathway that their identifiers have in BiGG, VMH, KEGG or MetaCyc, so a group may be only a fragment of its pathway.
Identifiers like mce:MCAN_30571 are KEGG genes, often of other species, which seem to stand in for this genome's matching genes.

1. UDP-glucose:glycogen 4-alpha-D-glucosyltransferase, EC 2.4.1.11, 2.4.1.12, 2.4.1.168
   UDP => UDP-glucose  (cytosol)
   Genes: mce:MCAN_30571 or hbo:Hbor_31590

2. Glycoside Hydrolase Family 77 Protein, Located In Cytosol, EC 2.4.1.25
   Maltose <=> D-Glucose + Amylose  (cytosol)
   Genes: ftn:FTN_0518

3. D-Glucoside glucohydrolase, EC 3.2.1.21
   D-Glucoside + H2O <=> ROH + D-Glucose  (cytosol)
   Genes: lxy:O159_27230

4. Alpha,Alpha-Trehalase (Vacuolar), EC 3.2.1.28
   TRHL + H2O <=> 2 D-Glucose  (cytosol)
   Genes: ftd:AS84_1185

5. 1,4-alpha-D-Glucan:orthophosphate alpha-D-glucosyltransferase, EC 2.4.1.1
   Glucose-1-phosphate + Amylose <=> Starch + Phosphate  (cytosol)
   Genes: ftn:FTN_0518 or fpt:BZ13_1744 or fta:FTA_0513

6. Adenosine Diphosphate Glucose Pyrophosphorylase, EC 2.7.7.27
   ATP + Glucose-1-phosphate => ADPglucose + PPi  (cytosol)
   Genes: ftl:FTL_0485

7. Beta-Fructofuranosidase, EC 3.2.1.26
   6-Phosphosucrose + H2O <=> D-glucose-6-phosphate + D-Fructose  (cytosol)
   Genes: ftd:AS84_657

8. R06088, EC 3.2.1.20, 3.2.1.26, 3.2.1.48
   Sucrose + H2O <=> FRUCTOSE + ALPHA-D-GLUCOSE  (cytosol)
   Genes: ftd:AS84_657 or ftn:FTN_0911 or fcf:FNFX1_0905

9. maltose glucohydrolase, EC 3.2.1.20
   H2O + Maltose <=> 2 ALPHA-D-GLUCOSE  (cytosol)
   Genes: fcf:FNFX1_0905

10. Hexokinase, EC 2.7.1.1, 2.7.1.4
   ATP + FRUCTOSE <=> ADP + H+ + 6-O-phosphonato-beta-D-fructofuranose  (cytosol)
   Genes: ftm:FTM_1345

11. Cellobiose Glucohydrolase, EC 3.2.1.21
   CELB + H2O <=> 2 beta-D-Glucose  (cytosol)
   Genes: lxy:O159_27230

12. 1,4-alpha-D-glucan glucohydrolase, EC 3.2.1.21, 3.2.1.3
   H2O => beta-D-Glucose  (cytosol)
   Genes: lxy:O159_27230

13. beta-D-Glucose 1-phosphate 1,6-phosphomutase, EC 5.4.2.6
   beta-D-Glucose 1-phosphate <=> beta-D-Glucose 6-phosphate  (cytosol)
   Genes: csc:Csac_0438

Genes: mce:MCAN_30571, hbo:Hbor_31590, ftn:FTN_0518, fpt:BZ13_1744, fta:FTA_0513, ftl:FTL_0485, ftd:AS84_657, ftn:FTN_0911, fcf:FNFX1_0905, lxy:O159_27230, csc:Csac_0438, ftd:AS84_1185, ftm:FTM_1345